ModelinRefCondition_mercppyr_c (bgoli/cbmpy-dev): Riboflavin metabolism
Organism: an organism or community that the file does not name
3 reactions.
The model file names no subsystems; reactions are grouped by the subsystem or pathway that their identifiers have in BiGG, VMH, KEGG or MetaCyc, so a group may be only a fragment of its pathway.

reaction | equation | compartment | EC | gene rule | PMID
acid phosphatase (FMN) | H2O + FMN -> Phosphate + Riboflavin | cytosol | 3.1.3.102, 3.1.3.2 | - | -
GTP cyclohydrolase II | 3 H2O + GTP -> 2 H+ + Diphosphate + Formate + 2,5-Diamino-6-hydroxy-4-(5'-phosphoribosylamino)-pyrimidine | cytosol | - | - | -
diaminohydroxyphosphoribosylaminopyrimidine deaminase | H+ + H2O + 2,5-Diamino-6-hydroxy-4-(5'-phosphoribosylamino)-pyrimidine -> Ammonium + 5-Amino-6-(5'-phosphoribosylamino)uracil | cytosol | - | - | -